Amino acids and related molecules in an organism or community that the file does not name
Subsystem of LF_bin_15_pep (JianfengLiu1/Biohydrogen_GEMs_iMeta), a genome-scale metabolic model of an organism or community that the file does not name. It holds 9 reactions and 9 genes.
The model file names no subsystems; reactions are grouped by the subsystem or pathway that their identifiers have in BiGG, VMH, KEGG or MetaCyc, so a group may be only a fragment of its pathway.

1. Dihydroxy acid dehydratase  2 3 dihydroxy 3 methylpentanoate (DHAD3)
   (R)-2,3-Dihydroxy-3-methylpentanoate -> R 2 Oxo 3 methylpentanoate + H2O  (cytosol)
   Genes: LF_bin_15_GM000285
   MetaNetX MNXR97360

2. Isoleucine dehydrogenase (ILEDHr), EC 1.4.1.20, 1.4.1.9
   H2O + L-Isoleucine + NAD+ <-> R 2 Oxo 3 methylpentanoate + H+ + NADH + Ammonium  (cytosol)
   MetaNetX MNXR100816

3. Imidazole glycerol 3 phosphate synthase (IG3PS_1), EC 2.4.2.-, 4.1.3.-
   L-Glutamine + 5-[(5-phospho-1-deoxyribulos-1-ylamino)methylideneamino]-1-(5-phosphoribosyl)imidazole-4-carboxamide -> 5-Amino-1-(5-Phospho-D-ribosyl)imidazole-4-carboxamide + D-erythro-1-(Imidazol-4-yl)glycerol 3-phosphate + L-Glutamate + H+  (cytosol)
   Genes: LF_bin_15_GM001261
   Rhea 24793, 24794; KEGG R04558; MetaNetX MNXR100811

4. Imidazoleglycerol phosphate dehydratase (IGPDH_1), EC 4.2.1.19
   D-erythro-1-(Imidazol-4-yl)glycerol 3-phosphate -> H2O + 3-(Imidazol-4-yl)-2-oxopropyl phosphate  (cytosol)
   Genes: LF_bin_15_GM002114
   Rhea 11040, 11041; KEGG R03457; MetaNetX MNXR100813

5. Histidinol phosphate transaminase (HSTPTr), EC 2.6.1.9
   L-Glutamate + 3-(Imidazol-4-yl)-2-oxopropyl phosphate <-> 2-Oxoglutarate + L-Histidinol phosphate  (cytosol)
   Genes: LF_bin_15_GM002113 or LF_bin_15_GM002116
   Rhea 23744, 23745; KEGG R03243; MetaNetX MNXR95852

6. L methionine S oxide reductase  trdrd (METSR_S1), EC 1.8.4.13, 1.8.4.14
   L Methionine S oxide + Reduced thioredoxin -> H2O + L-Methionine + Oxidized thioredoxin  (cytosol)
   Genes: LF_bin_15_GM001257
   KEGG R02025; MetaNetX MNXR101484

7. Ornithine carbamoyltransferase (OCBT_1), EC 2.1.3.3
   Carbamoyl phosphate + L Ornithine <-> L-Citrulline + H+ + Phosphate  (cytosol)
   Genes: LF_bin_15_GM000552
   Rhea 19513, 19514; KEGG R01398; MetaNetX MNXR102137

8. Phosphoribosyl AMP cyclohydrolase (PRAMPC_1), EC 3.5.4.19
   H2O + 1-(5-Phosphoribosyl)-AMP -> 1-(5-Phosphoribosyl)-5-[(5-phosphoribosylamino)methylideneamino]imidazole-4-carboxamide  (cytosol)
   Genes: LF_bin_15_GM002119
   Rhea 20049, 20050; KEGG R04037; MetaNetX MNXR103154

9. 2 keto 4 methylthiobutyrate transamination (UNK5)
   2-keto-4-methylthiobutyrate + L-Aspartate -> L-Methionine + Oxaloacetate  (cytosol)
   Genes: LF_bin_15_GM002263
   MetaNetX MNXR105129

Genes: LF_bin_15_GM000285, LF_bin_15_GM002113, LF_bin_15_GM002116, LF_bin_15_GM001261, LF_bin_15_GM002114, LF_bin_15_GM001257, LF_bin_15_GM000552, LF_bin_15_GM002119, LF_bin_15_GM002263